O-Antigen nucleotide sugar biosynthesis - Vibrio sp. BS-M-Sm-2
KEGG pathway vibr00541
Organism: Vibrio sp. BS-M-Sm-2
Derived from the reference map by orthology, which does not show that the pathway is active here.
Only part of this genome's gene assignments is listed here.
Class: Metabolism > Glycan biosynthesis and metabolism

Reactions
Sedoheptulose 7-phosphate <=> D-glycero-beta-D-manno-Heptose 7-phosphate (R05645, EC 5.3.1.28). Catalysed by D-sedoheptulose 7-phosphate isomerase: lpcA (ACJ3Y0_12585).
3-Deoxy-D-manno-octulosonate 8-phosphate => 3-Deoxy-D-manno-octulosonate. 3-Deoxy-D-manno-octulosonate 8-phosphate + H2O <=> 3-Deoxy-D-manno-octulosonate + Orthophosphate (R03350, EC 3.1.3.45). Catalysed by 3-deoxy-D-manno-octulosonate 8-phosphate phosphatase (KDO 8-P phosphatase): kdsC (ACJ3Y0_10605).
Sedoheptulose 7-phosphate <=> D-glycero-alpha-D-manno-Heptose 7-phosphate (R09769, EC 5.3.1.28). Catalysed by D-sedoheptulose 7-phosphate isomerase: lpcA.
N-Acetyl-alpha-D-glucosamine 1-phosphate => UDP-N-acetyl-alpha-D-glucosamine. UTP + N-Acetyl-alpha-D-glucosamine 1-phosphate <=> Diphosphate + UDP-N-acetyl-alpha-D-glucosamine (R00416, EC 2.7.7.23). Catalysed by bifunctional UDP-N-acetylglucosamine pyrophosphorylase / glucosamine-1-phosphate N-acetyltransferase: glmU (ACJ3Y0_08620).
